2-Oxocarboxylic acid metabolism - Fictibacillus tiangongensis JL2B1089
KEGG pathway ftgc01210
Organism: Fictibacillus tiangongensis JL2B1089
The steps and any description are KEGG's general ones. This genome's genes are matched to them by orthology.
Only part of this genome's gene assignments is listed here.
Class: Pathway map

## Reactions
- 2-Oxoglutarate => Succinyl-CoA. 2-Oxoglutarate + CoA + NAD+ <=> Succinyl-CoA + CO2 + NADH + H+ (R08549, EC 1.2.1.105). Catalysed by dihydrolipoyl dehydrogenase: lpdA (ACNJYY_08670), lpdA (ACNJYY_13560).
- 2-Oxoadipate => Glutaryl-CoA. 2-Oxoadipate + CoA + NAD+ <=> Glutaryl-CoA + CO2 + NADH + H+ (R01933, EC 1.2.1.-). Catalysed by dihydrolipoyl dehydrogenase: lpdA.
- Pyruvate => Acetyl-CoA. Pyruvate + CoA + NAD+ <=> Acetyl-CoA + CO2 + NADH + H+ (R00209, EC 1.2.1.104). Catalysed by dihydrolipoyl dehydrogenase: lpdA.
- 3-Methyl-2-oxobutanoic acid => 2-Methylpropanoyl-CoA. 3-Methyl-2-oxobutanoic acid + CoA + NAD+ <=> 2-Methylpropanoyl-CoA + CO2 + NADH + H+ (R01210, EC 1.2.1.25). Catalysed by 2-oxoisovalerate dehydrogenase E1 component subunit alpha: ACNJYY_13555; dihydrolipoyl dehydrogenase: lpdA.
- (S)-3-Methyl-2-oxopentanoic acid => (S)-2-Methylbutanoyl-CoA. (S)-3-Methyl-2-oxopentanoic acid + CoA + NAD+ <=> (S)-2-Methylbutanoyl-CoA + CO2 + NADH + H+ (R03171, EC 1.2.1.25). Catalysed by 2-oxoisovalerate dehydrogenase E1 component subunit alpha: ACNJYY_13555; dihydrolipoyl dehydrogenase: lpdA.
- 4-Methyl-2-oxopentanoate => 3-Methylbutanoyl-CoA. 4-Methyl-2-oxopentanoate + CoA + NAD+ <=> 3-Methylbutanoyl-CoA + CO2 + NADH + H+ (R01651, EC 1.2.1.25). Catalysed by 2-oxoisovalerate dehydrogenase E1 component subunit alpha: ACNJYY_13555; dihydrolipoyl dehydrogenase: lpdA.
